One subsystem of ModelinRefCondition_dad_5 (SystemsBioinformatics/cbmpy), a genome-scale metabolic model of an organism or community that the file does not name: 35 reactions.
The model file names no subsystems; reactions are grouped by the subsystem or pathway that their identifiers have in BiGG, VMH, KEGG or MetaCyc, so a group may be only a fragment of its pathway.

1. ETOHtpp
   Ethanol [periplasm] <-> Ethanol [cytosol]

2. D-fructose transport in via proton symport (periplasm)
   H+ [periplasm] + D-Fructose [periplasm] -> H+ [cytosol] + D-Fructose [cytosol]

3. sucrose ABC transporter (periplasm)
   ATP [cytosol] + H2O [cytosol] + Sucrose [periplasm] -> ADP [cytosol] + H+ [cytosol] + Phosphate [cytosol] + Sucrose [cytosol]

4. pyruvate transport via diffusion (periplasm to cytosol)
   H+ [periplasm] + Pyruvate [periplasm] <-> H+ [cytosol] + Pyruvate [cytosol]

5. spermidine transport in via proton symport
   H+ [periplasm] + Spermidine [periplasm] -> H+ [cytosol] + Spermidine [cytosol]

6. alpha-ketoglutarate transport via diffusion (periplasm to cytosol)
   H+ [periplasm] + 2-Oxoglutarate [periplasm] <-> H+ [cytosol] + 2-Oxoglutarate [cytosol]

7. Cobalt (Co+2) ABC transporter (periplasm)
   ATP [cytosol] + H2O [cytosol] + Co2+ [periplasm] -> ADP [cytosol] + H+ [cytosol] + Phosphate [cytosol] + Co2+ [cytosol]

8. ARGDH
   H2O [cytosol] + L-Arginine [cytosol] + Flavin adenine dinucleotide oxidized [cytosol] -> Ammonium [cytosol] + 5-Guanidino-2-oxopentanoate [cytosol] + FADH2 [extracellular space]

9. Photon transport ext
   Photon [extracellular space] <-> Photon [periplasm]

10. Photon transport pp
   Photon [periplasm] <-> Photon [cytosol]

11. Copper (Cu+2) ABC transporter (periplasm)
   ATP [cytosol] + H2O [cytosol] + Cu2+ [periplasm] -> ADP [cytosol] + H+ [cytosol] + Phosphate [cytosol] + Cu2+ [cytosol]

12. Copper (Cu+2) ABC transporter (periplasm), EC 3.6.3, 3.6.3.4
   ATP [cytosol] + H2O [cytosol] + Cu2+ [cytosol] -> ADP [cytosol] + H+ [cytosol] + Phosphate [cytosol] + Cu2+ [thylakoid lumen]

13. Active co2 transporter facilitator (tilacoide)
   3 H+ [cytosol] + H2O [cytosol] + Nicotinamide adenine dinucleotide phosphate - reduced [cytosol] + Plastoquinone [thylakoid lumen] + CO2 [periplasm] -> Nicotinamide adenine dinucleotide phosphate [cytosol] + Bicarbonate [cytosol] + 3 H+ [thylakoid lumen] + Plastoquinol [thylakoid lumen]

14. succinate transport via diffusion (periplasm to cytosol)
   H+ [periplasm] + Succinate [periplasm] <-> H+ [cytosol] + Succinate [cytosol]

15. SUCD2pp
   Plastoquinone [periplasm] + FADH2 [extracellular space] -> Plastoquinol [periplasm] + Flavin adenine dinucleotide oxidized [cytosol]

16. glycine transport via ABC system
   ATP [cytosol] + H2O [cytosol] + Glycine [periplasm] -> ADP [cytosol] + H+ [cytosol] + Phosphate [cytosol] + Glycine [cytosol]

17. Glucosylglycerol transport via diffusion (extracellular to periplasm)
   2-(beta-D-Glucosyl)-sn-glycerol [extracellular space] <-> 2-(beta-D-Glucosyl)-sn-glycerol [periplasm]

18. Glucosylglycerol ABC transporter (periplasm)
   ATP [cytosol] + H2O [cytosol] + 2-(beta-D-Glucosyl)-sn-glycerol [periplasm] -> ADP [cytosol] + H+ [cytosol] + Phosphate [cytosol] + 2-(beta-D-Glucosyl)-sn-glycerol [cytosol]

19. pyruvate transport via diffusion (periplasm to cytosol)
   H+ [periplasm] + Citrate [periplasm] <-> H+ [cytosol] + Citrate [cytosol]

20. SUCD2u
   Plastoquinone [thylakoid lumen] + FADH2 [extracellular space] -> Plastoquinol [thylakoid lumen] + Flavin adenine dinucleotide oxidized [cytosol]

21. Ni (Ni+2) transport via diffusion (extracellular to periplasm)
   nickel [extracellular space] <-> nickel [periplasm]

22. Nickle (Ni+2) ABC transporter (periplasm)
   ATP [cytosol] + H2O [cytosol] + nickel [periplasm] -> ADP [cytosol] + H+ [cytosol] + Phosphate [cytosol] + nickel [cytosol]

23. L-serine transport via ABC system (periplasm)
   ATP [cytosol] + H2O [cytosol] + L-Serine [periplasm] -> ADP [cytosol] + H+ [cytosol] + Phosphate [cytosol] + L-Serine [cytosol]

24. NDH2_pp
   H+ [cytosol] + Nicotinamide adenine dinucleotide - reduced [cytosol] + Plastoquinone [periplasm] -> Nicotinamide adenine dinucleotide [cytosol] + Plastoquinol [periplasm]

25. Malate transport via diffusion (periplasm to cytosol)
   H+ [periplasm] + L-Malate [periplasm] <-> H+ [cytosol] + L-Malate [cytosol]

26. Potasium transport via diffusion (extracellular to periplasm)
   potassium [extracellular space] <-> potassium [periplasm]

27. Potasium ireversible transport (periplasm)
   H+ [periplasm] + potassium [periplasm] -> H+ [cytosol] + potassium [cytosol]

28. TRAP system glutamate simport (periplasm)
   H+ [periplasm] + L-Glutamate [periplasm] -> H+ [cytosol] + L-Glutamate [cytosol]

29. fumarate transport via diffusion (periplasm to cytosol)
   H+ [periplasm] + Fumarate [periplasm] <-> H+ [cytosol] + Fumarate [cytosol]

30. Active co2 transporter facilitator (periplasm)
   3 H+ [cytosol] + H2O [cytosol] + Nicotinamide adenine dinucleotide phosphate - reduced [cytosol] + Plastoquinone [periplasm] + CO2 [periplasm] -> Nicotinamide adenine dinucleotide phosphate [cytosol] + Bicarbonate [cytosol] + 3 H+ [periplasm] + Plastoquinol [periplasm]

31. O2 transport (diffusion), pp
   O2 [periplasm] <-> O2 [cytosol]

32. BiomassPept
   Peptidoglycan subunit of Synechocystis sp. PCC8603 [periplasm] + 0.83 ATP [cytosol] + 0.83 H2O [cytosol] -> 0.83 ADP [cytosol] + 0.83 Phosphate [cytosol] + 0.83 H+ [cytosol] + Biomass Peptidoglycan [periplasm]

33. 23DBtex
   butane-2,3-diol [extracellular space] <-> butane-2,3-diol [periplasm]

34. 23DBtpp
   butane-2,3-diol [periplasm] <-> butane-2,3-diol [cytosol]

35. iron (III) transport via ABC system, EC 3.6.3.30
   ATP [cytosol] + H2O [cytosol] + Fe3+ [periplasm] -> ADP [cytosol] + H+ [cytosol] + Phosphate [cytosol] + Fe3+ [cytosol]

Subsystem: Transport